A KEGG organism pathway
Organism: Salmonella enterica subsp. enterica serovar Typhi Ty21a (Prokaryotes > Bacteria > Enterobacteria > Salmonella)
Projected from a reference pathway through KEGG orthologs, so not all of it need apply to this organism.

Reactions:
  di-trans,poly-cis-Undecaprenyl diphosphate => di-trans,poly-cis-Undecaprenyl phosphate. di-trans,poly-cis-Undecaprenyl diphosphate + H2O <=> di-trans,poly-cis-Undecaprenyl phosphate + Orthophosphate (R05627, EC 3.6.1.27). Catalysed by undecaprenyl-diphosphatase: TY21A_15820; undecaprenyl-diphosphatase: TY21A_10310.
  UDP-N-acetyl-D-glucosamine + di-trans,poly-cis-Undecaprenyl phosphate => N-Acetyl-alpha-D-glucosaminyl-diphospho-ditrans,octacis-undecaprenol. UDP-N-acetyl-D-glucosamine + di-trans,poly-cis-Undecaprenyl phosphate <=> N-Acetyl-alpha-D-glucosaminyl-diphospho-ditrans,octacis-undecaprenol + UMP (R12859, EC 2.7.8.33). Catalysed by UDP-GlcNAc:undecaprenyl-phosphate/decaprenyl-phosphate GlcNAc-1-phosphate transferase: TY21A_17100.

The pathway described above: Teichoic acid biosynthesis - Salmonella enterica subsp. enterica serovar Typhi Ty21a
KEGG pathway sent00552
Class: Metabolism > Glycan biosynthesis and metabolism
